# beta-Lactam resistance - Bacillus anthracis CDC 684
KEGG pathway bah01501
Organism: Bacillus anthracis CDC 684 (Prokaryotes > Bacteria > Bacilli > Bacillus)
Derived from the reference map by orthology, which does not show that the pathway is active here.
Class: Human Diseases > Drug resistance: antimicrobial

Interactions and regulation (reference wiring, genes placed by orthology)
  Key: -> activation, -| inhibition, => induced expression, =| repressed expression, --- binding, -+- dissociation, ..> indirect effect, -/- lost interaction, ... state change.
  bla1 -| beta-Lactam antibiotics
  beta-Lactam antibiotics -| BAMEG_3023 [mrcA]/BAMEG_2255 [mrcA]; pbpF/BAMEG_3119 [pbp2A]; BAMEG_2636 [abcA]
  beta-Lactam antibiotics -> BAMEG_3397 [oppA] group (BAMEG_3397 [oppA], BAMEG_0990 [oppA], BAMEG_1748 [oppA], BAMEG_0988 [oppA], BAMEG_0222 [oppA], BAMEG_0227 [oppA], BAMEG_0991 [oppA], BAMEG_2724 [oppA], BAMEG_2761 [oppA], BAMEG_2549 [oppA], BAMEG_B0092 [oppA], BAMEG_3396 [oppB], BAMEG_3395 [oppC], BAMEG_3394 [oppD], BAMEG_3393 [oppF]) (indirect effect)
  beta-Lactam antibiotics -> BAMEG_3497 [blaR1]
  BAMEG_3497 [blaR1] -| blaI
  blaI =| bla1
  bla2 -| beta-Lactam antibiotics

Genes
  BAMEG_3397: putative oligopeptide ABC transporter, oligopeptide-binding protein [K15580]
  BAMEG_0990: putative oligopeptide ABC transporter, oligopeptide-binding protein [K15580]
  BAMEG_1748: putative oligopeptide ABC transporter, oligopeptide-binding protein [K15580]
  BAMEG_0988: putative oligopeptide ABC transporter, oligopeptide-binding protein [K15580]
  BAMEG_0222: oligopeptide ABC transporter, oligopeptide-binding protein [K15580]
  BAMEG_0227: putative oligopeptide ABC transporter, oligopeptide-binding protein [K15580]
  BAMEG_0991: putative oligopeptide ABC transporter, oligopeptide-binding protein [K15580]
  BAMEG_2724: putative oligopeptide ABC transporter, oligopeptide-binding protein [K15580]
  BAMEG_2761: ABC transporter, solute binding protein [K15580]
  BAMEG_2549: putative oligopeptide ABC transporter, oligopeptide-binding protein [K15580]
  BAMEG_B0092: oligopeptide ABC transporter [K15580]
  BAMEG_3396: oligopeptide ABC transporter, permease protein [K15581]
  BAMEG_3395: oligopeptide ABC transporter, permease protein [K15582]
  BAMEG_3394: oligopeptide ABC transporter, ATP-binding protein [K15583]
  BAMEG_3393: oligopeptide ABC transporter, ATP-binding protein [K10823]
  BAMEG_3497: putative membrane protein [K02172]
  blaI (BAMEG_3498): penicillinase repressor [K02171]
  bla1 (BAMEG_2095): beta-lactamase Bla1 [K17836; EC 3.5.2.6]
  BAMEG_2636: multidrug resistance ABC transporter ATP-binding and permease protein [K18104; EC 7.6.2.2]
  BAMEG_3023: penicillin-binding protein [K05366; EC 2.4.99.28, 3.4.16.4]
  BAMEG_2255: penicillin-binding protein 1A [K05366; EC 2.4.99.28, 3.4.16.4]
  BAMEG_3119: penicillin-binding protein [K12555; EC 2.4.99.28, 3.4.16.4]
  pbpF (BAMEG_3506): penicillin-binding protein 1 [K12555; EC 2.4.99.28, 3.4.16.4]
  bla2 (BAMEG_1128): beta-lactamase II [K17837; EC 3.5.2.6]

Modules complete in this genome
  beta-Lactam resistance, Bla system (M00627)
